A KEGG organism pathway
Organism: Campylobacter fetus subsp. testudinum pet-3 (Prokaryotes > Bacteria > Campylobacterota > Campylobacter)
Derived from the reference map by orthology, which does not show that the pathway is active here.

Reactions:
- L-Tyrosine <=> 3-(4-Hydroxyphenyl)pyruvate. L-Tyrosine + 2-Oxoglutarate <=> 3-(4-Hydroxyphenyl)pyruvate + L-Glutamate (R00734, EC 2.6.1.1, 2.6.1.9). Catalysed by aspartate aminotransferase: CR44_04540; histidinol-phosphate aminotransferase: CR44_01385.
- Prephenate => 3-(4-Hydroxyphenyl)pyruvate. Prephenate + NAD+ <=> 3-(4-Hydroxyphenyl)pyruvate + CO2 + NADH + H+ (R01728, EC 1.3.1.12). Catalysed by prephenate dehydrogenase: CR44_07405.

The pathway described above: Novobiocin biosynthesis - Campylobacter fetus subsp. testudinum pet-3
KEGG pathway cfp00401
Class: Metabolism > Biosynthesis of other secondary metabolites
